# Streptomycin biosynthesis - Rhodococcus sp. WMMA185
KEGG pathway rhw00521
Organism: Rhodococcus sp. WMMA185 (Prokaryotes > Bacteria > Actinomycetota > Rhodococcus)
The steps and any description are KEGG's general ones. This genome's genes are matched to them by orthology.
Class: Metabolism > Biosynthesis of other secondary metabolites

Streptomycin is an aminocyclitol-aminoglycoside antibiotic produced by Streptomyces griseus. Streptomycin consists of aminocyclitol (streptidine), 6-deoxyhexose (streptose), and N-methyl-L-glucosamine moieties, which are formed by independent biosynthetic pathways. All of the moieties are derived from D-glucose. The streptidine moiety is synthesized via myo-inositol, which is then oxidized at C-1 and transaminated to give scyllo-inosamine. After phosphorylation, the compound is transamidinated by arginine. The same procedure is repeated at the C-3 position. The streptose moiety is made from D-glucose via a dTDP-glucose pathway. The exact biosynthetic route for the N-methyl-L-glucosamine moiety is unknown, though the biosynthetic gene cluster have been proposed.

## dTDP-L-Rha biosynthesis, Glc-1P => dTDP-L-Rha (module M00793, complete in this genome)
(1) D-Glucose 1-phosphate => dTDP-glucose. dTTP + D-Glucose 1-phosphate <=> Diphosphate + dTDP-glucose (R02328, EC 2.7.7.24). Catalysed by glucose-1-phosphate thymidylyltransferase: BFN03_16970.
(2) dTDP-glucose => dTDP-4-oxo-6-deoxy-D-glucose. dTDP-glucose <=> dTDP-4-oxo-6-deoxy-D-glucose + H2O (R06513, EC 4.2.1.46). Catalysed by dTDP-glucose 4,6-dehydratase: BFN03_16965.
(3) dTDP-4-oxo-6-deoxy-D-glucose <=> dTDP-4-dehydro-beta-L-rhamnose (R06514, EC 5.1.3.13). Catalysed by dTDP-4-dehydrorhamnose 3,5-epimerase: BFN03_16975.
(4) dTDP-4-dehydro-beta-L-rhamnose => dTDP-L-rhamnose. dTDP-L-rhamnose + NADP+ <=> dTDP-4-dehydro-beta-L-rhamnose + NADPH + H+ (R02777, EC 1.1.1.133). Catalysed by dTDP-4-dehydrorhamnose reductase: BFN03_04440.

## Further reactions
* D-Glucose 1-phosphate <=> D-Glucose 6-phosphate (R08639, EC 5.4.2.2). Catalysed by phosphoglucomutase: BFN03_04925.
* D-Glucose 6-phosphate <=> 1D-myo-Inositol 3-phosphate (R07324, EC 5.5.1.4). Catalysed by myo-inositol-1-phosphate synthase: BFN03_18785.
* 1D-myo-Inositol 3-phosphate => myo-Inositol. 1D-myo-Inositol 3-phosphate + H2O <=> myo-Inositol + Orthophosphate (R01187, EC 3.1.3.25). Catalysed by myo-inositol-1(or 4)-monophosphatase: BFN03_09195.
* myo-Inositol => 2,4,6/3,5-Pentahydroxycyclohexanone. myo-Inositol + NAD+ <=> 2,4,6/3,5-Pentahydroxycyclohexanone + NADH + H+ (R01183, EC 1.1.1.18). Catalysed by myo-inositol 2-dehydrogenase / D-chiro-inositol 1-dehydrogenase: BFN03_04085.
* D-Glucose => D-Glucose 6-phosphate. ATP + D-Glucose <=> ADP + D-Glucose 6-phosphate (R00299, EC 2.7.1.2). Catalysed by glucokinase: BFN03_09645.

## Modules complete in this genome
* dTDP-L-Rha biosynthesis, Glc-1P => dTDP-L-Rha (M00793)
